One subsystem of AGORA2 Bacillus subtilis subsp subtilis str BAB 1, a genome-scale metabolic model of Bacillus subtilis subsp subtilis str BAB 1, version 2.01: 6 reactions and 8 genes.

1. b-galactosidase, EC 3.2.1.23
   H2O + Lactose -> D-Galactose + D-glucose  (cytosol)
   Genes: I653_RS03735 or I653_RS16405

2. Galactokinase, EC 2.7.1.6
   ATP + D-Galactose -> ADP + D-galactopyranose 1-phosphate + H+  (cytosol)
   Genes: I653_RS18505

3. Galactose-1-Phosphate Uridylyltransferase, EC 2.7.7.10, 2.7.7.64
   D-galactopyranose 1-phosphate + H+ + UTP <-> Diphosphate + UDP-D-galactose(2-)  (cytosol)
   Genes: I653_RS18500

4. UDPglucose 4-Epimerase, EC 5.1.3.2
   UDPglucose <-> UDP-D-galactose(2-)  (cytosol)
   Genes: I653_RS18845

5. UDPglucose-Hexose-1-Phosphate Uridylyltransferase, EC 2.7.7.12
   D-galactopyranose 1-phosphate + UDPglucose <-> D-Glucose 1-phosphate + UDP-D-galactose(2-)  (cytosol)

6. UTP-Glucose-1-Phosphate Uridylyltransferase, EC 2.7.7.9
   D-Glucose 1-phosphate + H+ + UTP <-> Diphosphate + UDPglucose  (cytosol)
   Genes: I653_RS09455 or I653_RS17205 or I653_RS14555

Subsystem: Galactose metabolism